Serratia_marcescens_subsp__marcescens_ATCC_13880_SEED_model (auz107/DS_Lab): Reactions with no subsystem (part 3 of 4)
Organism: Serratia marcescens
455 reactions and 299 genes.

231. Phospholipase A1 (phosphatidylglycerol, n-C12:0) (periplasm) (rxn09137_c0), EC 3.1.1.32
   H2O + Phosphatidylglycerol didodecanoyl <-> 2-Acyl-sn-glycero-3-phosphoglycerol dodecanoyl + H+ + ddca  (cytosol_0)
   Genes: kb|g.242798.CDS.520

232. Phospholipase A2 (phosphatidylethanolamine, n-C12:0) (periplasm) (rxn09151_c0), EC 3.1.1.4
   phosphatidylethanolamine didodecanoyl + H2O <-> 1-Acyl-sn-glycero-3-phosphoethanolamine dodecanoyl + H+ + ddca  (cytosol_0)
   Genes: kb|g.242798.CDS.520

233. Phospholipase A1 (phosphatidate, n-C12:0) (periplasm) (rxn09123_c0), EC 3.1.1.32
   1,2-didodecanoyl-sn-glycerol 3-phosphate + H2O <-> H+ + ddca + 2-dodecanoyl-sn-glycerol 3-phosphate  (cytosol_0)
   Genes: kb|g.242798.CDS.520

234. Lysophospholipase L2 (2-acylglycerophosphoglycerol, n-C16:1) (rxn08849_c0), EC 3.1.1.5
   H2O + 2-Acyl-sn-glycero-3-phosphoglycerol hexadec-9-enoyl <-> H+ + hexadecenoate + Glycerophosphoglycerol  (cytosol_0)
   Genes: (kb|g.242798.CDS.737 or kb|g.242798.CDS.490) or kb|g.242798.CDS.4481

235. Lysophospholipase L2 (2-acylglycerophosphoglycerol, n-C14:0) (rxn08846_c0), EC 3.1.1.5
   H2O + 2-Acyl-sn-glycero-3-phosphoglycerol tetradecanoyl <-> H+ + Myristic acid + Glycerophosphoglycerol  (cytosol_0)
   Genes: (kb|g.242798.CDS.737 or kb|g.242798.CDS.490) or kb|g.242798.CDS.4481

236. Lysophospholipase L1 (2-acylglycerophosphotidate, n-C14:0) (periplasm) (rxn08797_c0), EC 3.1.1.5
   1-tetradecanoyl-sn-glycerol 3-phosphate + H2O <-> H+ + Glycerol-3-phosphate + Myristic acid  (cytosol_0)
   Genes: (kb|g.242798.CDS.737 or kb|g.242798.CDS.490) or kb|g.242798.CDS.4481

237. Phosphatidylglycerol synthase (n-C12:0) (rxn09108_c0), EC 2.7.8.5
   Glycerol-3-phosphate + CDP-1,2-didodecanoylglycerol <-> Phosphatidylglycerophosphate didodecanoyl + CMP  (cytosol_0)
   Genes: kb|g.242798.CDS.3497

238. phosphatidylglycerol phosphate phosphatase (n-C14:0) (rxn09101_c0), EC 3.1.3.27
   H2O + Phosphatidylglycerophosphate didodecanoyl -> H+ + Phosphate + Phosphatidylglycerol didodecanoyl  (cytosol_0)
   Genes: kb|g.242798.CDS.2933 or kb|g.242798.CDS.4373

239. glycerol-3-phosphate acyltransferase (C14:1) (rxn08548_c0), EC 2.3.1.15
   Tetradecenoyl-ACP + Glycerol-3-phosphate -> ACP + 1-tetradec-7-enoyl-sn-glycerol 3-phosphate  (cytosol_0)
   Genes: (kb|g.242798.CDS.1299 and kb|g.242798.CDS.3246) or kb|g.242798.CDS.1070

240. 1-tetradec-7-enoyl-sn-glycerol 3-phosphate O-acyltransferase (n-C14:1) (rxn08085_c0), EC 2.3.1.51
   Tetradecenoyl-ACP + 1-tetradec-7-enoyl-sn-glycerol 3-phosphate -> ACP + 1,2-ditetradec-7-enoyl-sn-glycerol 3-phosphate  (cytosol_0)
   Genes: kb|g.242798.CDS.1820 or kb|g.242798.CDS.1920

241. Phospholipase A1 (phosphatidate, n-C14:1) (periplasm) (rxn09125_c0), EC 3.1.1.32
   H2O + 1,2-ditetradec-7-enoyl-sn-glycerol 3-phosphate -> H+ + 2-tetradec-7-enoyl-sn-glycerol 3-phosphate + tetradecenoate  (cytosol_0)
   Genes: kb|g.242798.CDS.520

242. Lysophospholipase L2 (2-acylglycerophosphotidate, n-C14:1) (rxn08819_c0), EC 3.1.1.5
   H2O + 2-tetradec-7-enoyl-sn-glycerol 3-phosphate -> H+ + Glycerol-3-phosphate + tetradecenoate  (cytosol_0)
   Genes: (kb|g.242798.CDS.737 or kb|g.242798.CDS.490) or kb|g.242798.CDS.4481

243. Phosphatidylglycerol synthase (n-C16:1) (rxn09112_c0), EC 2.7.8.5
   Glycerol-3-phosphate + CDP-1,2-dihexadec-9-enoylglycerol <-> Phosphatidylglycerophosphate dihexadec-9-enoyl + CMP  (cytosol_0)
   Genes: kb|g.242798.CDS.3497

244. phosphatidylglycerol phosphate phosphatase (n-C16:1) (rxn09105_c0), EC 3.1.3.27
   H2O + Phosphatidylglycerophosphate dihexadec-9-enoyl -> Phosphatidylglycerol dihexadec-9-enoyl + H+ + Phosphate  (cytosol_0)
   Genes: kb|g.242798.CDS.2933 or kb|g.242798.CDS.4373

245. Phospholipase A1 (phosphatidylglycerol, n-C16:1) (periplasm) (rxn09141_c0), EC 3.1.1.32
   Phosphatidylglycerol dihexadec-9-enoyl + H2O <-> H+ + hexadecenoate + 2-Acyl-sn-glycero-3-phosphoglycerol hexadec-9-enoyl  (cytosol_0)
   Genes: kb|g.242798.CDS.520

246. Phospholipase A1 (phosphatidylethanolamine, n-C16:1) (periplasm) (rxn09134_c0), EC 3.1.1.32
   H2O + phosphatidylethanolamine dihexadec-9enoyl <-> H+ + 2-Acyl-sn-glycero-3-phosphoethanolamine hexadec-9-enoyl + hexadecenoate  (cytosol_0)
   Genes: kb|g.242798.CDS.520

247. Phospholipase A2 (phosphatidate, n-C16:1) (periplasm) (rxn09148_c0), EC 3.1.1.4
   H2O + 1,2-dihexadec-9-enoyl-sn-glycerol 3-phosphate <-> H+ + hexadecenoate + 1-hexadec-9-enoyl-sn-glycerol 3-phosphate  (cytosol_0)
   Genes: kb|g.242798.CDS.520

248. Phospholipase A1 (phosphatidate, n-C16:1) (periplasm) (rxn09127_c0), EC 3.1.1.32
   H2O + 1,2-dihexadec-9-enoyl-sn-glycerol 3-phosphate <-> H+ + hexadecenoate + 2-hexadec-9-enoyl-sn-glycerol 3-phosphate  (cytosol_0)
   Genes: kb|g.242798.CDS.520

249. fatty-acid--CoA ligase (hexadecenoate), peroxisomal (rxn09450_c0), EC 6.2.1.3
   H+ + ATP + hexadecenoate + CoA -> Hexadecenoyl-CoA + AMP + PPi  (cytosol_0)
   Genes: kb|g.242798.CDS.468 or kb|g.242798.CDS.3594

250. Phospholipase A2 (phosphatidylethanolamine, n-C16:1) (periplasm) (rxn09155_c0), EC 3.1.1.4
   H2O + phosphatidylethanolamine dihexadec-9enoyl <-> H+ + hexadecenoate + 1-Acyl-sn-glycero-3-phosphoethanolamine hexadec-9-enoyl  (cytosol_0)
   Genes: kb|g.242798.CDS.520

251. Phospholipase A2 (phosphatidylglycerol, n-C16:1) (periplasm) (rxn09162_c0), EC 3.1.1.4
   Phosphatidylglycerol dihexadec-9-enoyl + H2O <-> 1-Acyl-sn-glycero-3-phosphoglycerol hexadec-9-enoyl + H+ + hexadecenoate  (cytosol_0)
   Genes: kb|g.242798.CDS.520

252. 1-hexadec-7-enoyl-sn-glycerol 3-phosphate O-acyltransferase (n-C16:1) (rxn08087_c0), EC 2.3.1.51
   Hexadecenoyl-ACP + 1-hexadec-9-enoyl-sn-glycerol 3-phosphate -> ACP + 1,2-dihexadec-9-enoyl-sn-glycerol 3-phosphate  (cytosol_0)
   Genes: kb|g.242798.CDS.1820 or kb|g.242798.CDS.1920

253. diacylglycerol kinase (n-C16:1) (rxn08298_c0), EC 2.7.1.107
   ATP + 1,2-Diacyl-sn-glycerol dihexadec-9-enoyl <-> ADP + 1,2-dihexadec-9-enoyl-sn-glycerol 3-phosphate  (cytosol_0)
   Genes: kb|g.242798.CDS.1614 or kb|g.242798.CDS.2194

254. CDP-diacylglycerol synthetase (n-C16:1) (rxn08310_c0), EC 2.7.7.41
   1,2-dihexadec-9-enoyl-sn-glycerol 3-phosphate + CTP <-> PPi + CDP-1,2-dihexadec-9-enoylglycerol  (cytosol_0)
   Genes: kb|g.242798.CDS.952

255. CDP-Diacylglycerol pyrophostatase (n-C16:1) (rxn08203_c0), EC 3.6.1.26
   H2O + CDP-1,2-dihexadec-9-enoylglycerol -> 1,2-dihexadec-9-enoyl-sn-glycerol 3-phosphate + CMP  (cytosol_0)
   Genes: kb|g.242798.CDS.4657 or kb|g.242798.CDS.990 or kb|g.242798.CDS.1709 or kb|g.242798.CDS.2315

256. Phosphatidylserine syntase (n-C16:1) (rxn09209_c0), EC 2.7.8.8
   L-Serine + CDP-1,2-dihexadec-9-enoylglycerol -> H+ + phosphatidylserine dihexadec-9-enoyl + CMP  (cytosol_0)
   Genes: kb|g.242798.CDS.1079

257. Phosphatidylserine decarboxylase (n-C16:1) (rxn09201_c0), EC 4.1.1.65
   2 H+ + phosphatidylserine dihexadec-9-enoyl <-> CO2 + phosphatidylethanolamine dihexadec-9enoyl  (cytosol_0)
   Genes: kb|g.242798.CDS.576

258. palmitoyl-glycerol-3-phosphate O-acyltransferase (rxn10202_c0), EC 2.3.1.15
   Palmitoyl-CoA + Glycerol-3-phosphate -> 1-hexadecanoyl-sn-glycerol 3-phosphate + CoA  (cytosol_0)
   Genes: (kb|g.242798.CDS.1299 and kb|g.242798.CDS.3246) or kb|g.242798.CDS.1070

259. palmitoyl-1-acylglycerol-3-phosphate O-acyltransferase (rxn10211_c0), EC 2.3.1.51
   Palmitoyl-CoA + 1-hexadecanoyl-sn-glycerol 3-phosphate -> 1,2-dihexadecanoyl-sn-glycerol 3-phosphate + CoA  (cytosol_0)
   Genes: kb|g.242798.CDS.1820 or kb|g.242798.CDS.1920

260. CDP-diacylglycerol synthetase (n-C16:0) (rxn08309_c0), EC 2.7.7.41
   1,2-dihexadecanoyl-sn-glycerol 3-phosphate + CTP <-> PPi + CDP-1,2-dihexadecanoylglycerol  (cytosol_0)
   Genes: kb|g.242798.CDS.952

261. Phosphatidylserine syntase (n-C16:0) (rxn09208_c0), EC 2.7.8.8
   L-Serine + CDP-1,2-dihexadecanoylglycerol -> H+ + phosphatidylserine dihexadecanoyl + CMP  (cytosol_0)
   Genes: kb|g.242798.CDS.1079

262. Phosphatidylserine decarboxylase (n-C16:0) (rxn09200_c0), EC 4.1.1.65
   2 H+ + phosphatidylserine dihexadecanoyl <-> phosphatidylethanolamine dihexadecanoyl + CO2  (cytosol_0)
   Genes: kb|g.242798.CDS.576

263. CDP-Diacylglycerol pyrophostatase (n-C16:0) (rxn08202_c0), EC 3.6.1.26
   H2O + CDP-1,2-dihexadecanoylglycerol -> 1,2-dihexadecanoyl-sn-glycerol 3-phosphate + CMP  (cytosol_0)
   Genes: kb|g.242798.CDS.4657 or kb|g.242798.CDS.990 or kb|g.242798.CDS.1709 or kb|g.242798.CDS.2315

264. Phospholipase A1 (phosphatidate, n-C16:0) (periplasm) (rxn09126_c0), EC 3.1.1.32
   H2O + 1,2-dihexadecanoyl-sn-glycerol 3-phosphate <-> 2-hexadecanoyl-sn-glycerol 3-phosphate + H+ + Palmitate  (cytosol_0)
   Genes: kb|g.242798.CDS.520

265. 1-hexadecanoyl-sn-glycerol 3-phosphate O-acyltransferase (n-C16:0) (rxn08086_c0), EC 2.3.1.51
   1-hexadecanoyl-sn-glycerol 3-phosphate + Palmitoyl-ACP -> ACP + 1,2-dihexadecanoyl-sn-glycerol 3-phosphate  (cytosol_0)
   Genes: kb|g.242798.CDS.1820 or kb|g.242798.CDS.1920

266. Phosphatidylglycerol synthase (n-C14:0) (rxn09109_c0), EC 2.7.8.5
   CDP-1,2-ditetradecanoylglycerol + Glycerol-3-phosphate <-> Phosphatidylglycerophosphate ditetradecanoyl + CMP  (cytosol_0)
   Genes: kb|g.242798.CDS.3497

267. phosphatidylglycerol phosphate phosphatase (n-C14:0) (rxn09102_c0), EC 3.1.3.27
   Phosphatidylglycerophosphate ditetradecanoyl + H2O -> H+ + Phosphate + Phosphatidylglycerol ditetradecanoyl  (cytosol_0)
   Genes: kb|g.242798.CDS.2933 or kb|g.242798.CDS.4373

268. glycerol-3-phosphate acyltransferase (C16:1) (rxn08550_c0), EC 2.3.1.15
   Hexadecenoyl-ACP + Glycerol-3-phosphate -> ACP + 1-hexadec-9-enoyl-sn-glycerol 3-phosphate  (cytosol_0)
   Genes: (kb|g.242798.CDS.1299 and kb|g.242798.CDS.3246) or kb|g.242798.CDS.1070

269. CDP-diacylglycerol synthetase (n-C14:1) (rxn08308_c0), EC 2.7.7.41
   1,2-ditetradec-7-enoyl-sn-glycerol 3-phosphate + CTP <-> PPi + CDP-1,2-ditetradec-7-enoylglycerol  (cytosol_0)
   Genes: kb|g.242798.CDS.952

270. Phosphatidylserine syntase (n-C14:1) (rxn09207_c0), EC 2.7.8.8
   L-Serine + CDP-1,2-ditetradec-7-enoylglycerol -> H+ + phosphatidylserine ditetradec-7-enoyl + CMP  (cytosol_0)
   Genes: kb|g.242798.CDS.1079

271. Phosphatidylserine decarboxylase (n-C14:1) (rxn09199_c0), EC 4.1.1.65
   2 H+ + phosphatidylserine ditetradec-7-enoyl <-> phosphatidylethanolamine ditetradec-7-enoyl + CO2  (cytosol_0)
   Genes: kb|g.242798.CDS.576

272. Phospholipase A2 (phosphatidylethanolamine, n-C14:1) (periplasm) (rxn09153_c0), EC 3.1.1.4
   H2O + phosphatidylethanolamine ditetradec-7-enoyl -> H+ + 1-Acyl-sn-glycero-3-phosphoethanolamine tetradec-7-enoyl + tetradecenoate  (cytosol_0)
   Genes: kb|g.242798.CDS.520

273. Phospholipase A1 (phosphatidylethanolamine, n-C14:1) (periplasm) (rxn09132_c0), EC 3.1.1.32
   H2O + phosphatidylethanolamine ditetradec-7-enoyl -> H+ + 2-Acyl-sn-glycero-3-phosphoethanolamine tetradec-7-enoyl + tetradecenoate  (cytosol_0)
   Genes: kb|g.242798.CDS.520

274. Lysophospholipase L2 (2-acylglycerophosphoethanolamine, n-C14:1) (rxn08840_c0), EC 3.1.1.5
   H2O + 2-Acyl-sn-glycero-3-phosphoethanolamine tetradec-7-enoyl -> H+ + Glycerophosphoethanolamine + tetradecenoate  (cytosol_0)
   Genes: (kb|g.242798.CDS.737 or kb|g.242798.CDS.490) or kb|g.242798.CDS.4481

275. CDP-Diacylglycerol pyrophostatase (n-C14:1) (rxn08201_c0), EC 3.6.1.26
   H2O + CDP-1,2-ditetradec-7-enoylglycerol -> 1,2-ditetradec-7-enoyl-sn-glycerol 3-phosphate + CMP  (cytosol_0)
   Genes: kb|g.242798.CDS.4657 or kb|g.242798.CDS.990 or kb|g.242798.CDS.1709 or kb|g.242798.CDS.2315

276. diacylglycerol kinase (n-C14:1) (rxn08296_c0), EC 2.7.1.107
   1,2-Diacyl-sn-glycerol ditetradec-7-enoyl + ATP <-> ADP + 1,2-ditetradec-7-enoyl-sn-glycerol 3-phosphate  (cytosol_0)
   Genes: kb|g.242798.CDS.1614 or kb|g.242798.CDS.2194

277. Phospholipase A2 (phosphatidate, n-C14:1) (periplasm) (rxn09146_c0), EC 3.1.1.4
   H2O + 1,2-ditetradec-7-enoyl-sn-glycerol 3-phosphate -> H+ + 1-tetradec-7-enoyl-sn-glycerol 3-phosphate + tetradecenoate  (cytosol_0)
   Genes: kb|g.242798.CDS.520

278. Lysophospholipase L1 (2-acylglycerophosphotidate, n-C14:1) (periplasm) (rxn08798_c0), EC 3.1.1.5
   H2O + 1-tetradec-7-enoyl-sn-glycerol 3-phosphate -> H+ + Glycerol-3-phosphate + tetradecenoate  (cytosol_0)
   Genes: (kb|g.242798.CDS.737 or kb|g.242798.CDS.490) or kb|g.242798.CDS.4481

279. 1-tetradecanoyl-sn-glycerol 3-phosphate O-acyltransferase (n-C14:0) (rxn08084_c0), EC 2.3.1.51
   1-tetradecanoyl-sn-glycerol 3-phosphate + Myristoyl-ACP -> 1,2-ditetradecanoyl-sn-glycerol 3-phosphate + ACP  (cytosol_0)
   Genes: kb|g.242798.CDS.1820 or kb|g.242798.CDS.1920

280. diacylglycerol kinase (n-C14:0) (rxn08295_c0), EC 2.7.1.107
   ATP + 1,2-Diacyl-sn-glycerol ditetradecanoyl <-> 1,2-ditetradecanoyl-sn-glycerol 3-phosphate + ADP  (cytosol_0)
   Genes: kb|g.242798.CDS.1614 or kb|g.242798.CDS.2194

281. CDP-diacylglycerol synthetase (n-C14:0) (rxn08307_c0), EC 2.7.7.41
   1,2-ditetradecanoyl-sn-glycerol 3-phosphate + CTP <-> CDP-1,2-ditetradecanoylglycerol + PPi  (cytosol_0)
   Genes: kb|g.242798.CDS.952

282. Phosphatidylserine syntase (n-C14:0) (rxn09206_c0), EC 2.7.8.8
   CDP-1,2-ditetradecanoylglycerol + L-Serine -> phosphatidylserine ditetradecanoyl + H+ + CMP  (cytosol_0)
   Genes: kb|g.242798.CDS.1079

283. Phosphatidylserine decarboxylase (n-C14:0) (rxn09198_c0), EC 4.1.1.65
   phosphatidylserine ditetradecanoyl + 2 H+ <-> CO2 + phosphatidylethanolamine ditetradecanoyl  (cytosol_0)
   Genes: kb|g.242798.CDS.576

284. CDP-Diacylglycerol pyrophostatase (n-C14:0) (rxn08200_c0), EC 3.6.1.26
   CDP-1,2-ditetradecanoylglycerol + H2O -> 1,2-ditetradecanoyl-sn-glycerol 3-phosphate + CMP  (cytosol_0)
   Genes: kb|g.242798.CDS.4657 or kb|g.242798.CDS.990 or kb|g.242798.CDS.1709 or kb|g.242798.CDS.2315

285. 3-Oxooctodecanoyl-ACP:malonyl-[acyl-carrier-protein] C-acyltransferase (decarboxylating) (rxn05460_c0), EC 2.3.1.0
   H+ + hexadecanoyl-acp + Malonyl-acyl-carrierprotein- -> ACP + CO2 + 3-Oxooctodecanoyl-ACP  (cytosol_0)
   Genes: (kb|g.242798.CDS.4249 or kb|g.242798.CDS.3361 or kb|g.242798.CDS.4685 or kb|g.242798.CDS.4712) and (kb|g.242798.CDS.4568 or kb|g.242798.CDS.3688)

286. 3-Hydroxyoctodecanoyl-ACP:NADP+ oxidoreductase (rxn05461_c0), EC 1.1.1.0
   H+ + 3-Oxooctodecanoyl-ACP + NADPH <-> NADP + 3-Hydroxyoctodecanoyl-ACP  (cytosol_0)
   Genes: kb|g.242798.CDS.813 or kb|g.242798.CDS.3035 or kb|g.242798.CDS.1663 or kb|g.242798.CDS.1322 or kb|g.242798.CDS.3275 or kb|g.242798.CDS.2092 or kb|g.242798.CDS.3346 or kb|g.242798.CDS.3417 or kb|g.242798.CDS.2098

287. 9-methyl-decanoyl-ACP:malonyl-[acyl-carrier-protein] C-acyltransferase (decarboxylating) (rxn05396_c0), EC 2.3.1.0
   9-methyl-decanoyl-ACP + H+ + Malonyl-acyl-carrierprotein- -> ACP + CO2 + 11-methyl-3-oxo-dodecanoyl-ACP  (cytosol_0)
   Genes: (kb|g.242798.CDS.4249 or kb|g.242798.CDS.3361 or kb|g.242798.CDS.4685 or kb|g.242798.CDS.4712) and (kb|g.242798.CDS.4568 or kb|g.242798.CDS.3688)

288. 11-methyl-3-oxo-dodecanoyl-ACP:NADP+ oxidoreductase (rxn05397_c0), EC 1.1.1.0
   H+ + 11-methyl-3-oxo-dodecanoyl-ACP + NADPH <-> 11-methyl-3-hydroxy-dodecanoyl-ACP + NADP  (cytosol_0)
   Genes: kb|g.242798.CDS.813 or kb|g.242798.CDS.3035 or kb|g.242798.CDS.1663 or kb|g.242798.CDS.1322 or kb|g.242798.CDS.3275 or kb|g.242798.CDS.2092 or kb|g.242798.CDS.3346 or kb|g.242798.CDS.3417 or kb|g.242798.CDS.2098

289. 11-methyl-3-hydroxy-dodecanoyl-ACP hydro-lyase (rxn05398_c0), EC 4.2.1.0
   11-methyl-3-hydroxy-dodecanoyl-ACP -> H2O + 11-methyl-trans-dodec-2-enoyl-ACP  (cytosol_0)
   Genes: unknown gene

290. 11-methyl-trans-dodec-2-enoyl-ACP:NAD+ oxidoreductase (A-specific) (rxn05442_c0), EC 1.3.1.0
   H+ + NADH + 11-methyl-trans-dodec-2-enoyl-ACP -> NAD + 11-methyl-dodecanoyl-ACP  (cytosol_0)
   Genes: unknown gene

291. 11-methyl-dodecanoyl-ACP:malonyl-[acyl-carrier-protein] C-acyltransferase (decarboxylating) (rxn05400_c0), EC 2.3.1.0
   H+ + Malonyl-acyl-carrierprotein- + 11-methyl-dodecanoyl-ACP -> 13-methyl-3-oxo-tetra-decanoyl-ACP + ACP + CO2  (cytosol_0)
   Genes: (kb|g.242798.CDS.4249 or kb|g.242798.CDS.3361 or kb|g.242798.CDS.4685 or kb|g.242798.CDS.4712) and (kb|g.242798.CDS.4568 or kb|g.242798.CDS.3688)

292. 13-methyl-3-oxo-tetra-decanoyl-ACP:NADP+ oxidoreductase (rxn05401_c0), EC 1.1.1.0
   13-methyl-3-oxo-tetra-decanoyl-ACP + H+ + NADPH <-> NADP + 13-methyl-3-hydroxy-tetra-decanoyl-ACP  (cytosol_0)
   Genes: kb|g.242798.CDS.813 or kb|g.242798.CDS.3035 or kb|g.242798.CDS.1663 or kb|g.242798.CDS.1322 or kb|g.242798.CDS.3275 or kb|g.242798.CDS.2092 or kb|g.242798.CDS.3346 or kb|g.242798.CDS.3417 or kb|g.242798.CDS.2098

293. 13-methyl-3-hydroxy-tetra-decanoyl-ACP hydro-lyase (rxn05402_c0), EC 4.2.1.0
   13-methyl-3-hydroxy-tetra-decanoyl-ACP -> H2O + 13-methyl-trans-tetra-dec-2-enoyl-ACP  (cytosol_0)
   Genes: unknown gene

294. 13-methyl-trans-tetra-dec-2-enoyl-ACP:NADP+ oxidoreductase (A-specific) (rxn05403_c0), EC 1.3.1.0
   H+ + 13-methyl-trans-tetra-dec-2-enoyl-ACP + NADPH -> 13-methyl-tetra-decanoyl-ACP + NADP  (cytosol_0)
   Genes: unknown gene

295. 13-methyl-tetra-decanoyl-ACP:malonyl-[acyl-carrier-protein] C-acyltransferase (decarboxylating) (rxn05404_c0), EC 2.3.1.0
   13-methyl-tetra-decanoyl-ACP + H+ + Malonyl-acyl-carrierprotein- -> 15-methyl-3-oxo-hexa-decanoyl-ACP + ACP + CO2  (cytosol_0)
   Genes: (kb|g.242798.CDS.4249 or kb|g.242798.CDS.3361 or kb|g.242798.CDS.4685 or kb|g.242798.CDS.4712) and (kb|g.242798.CDS.4568 or kb|g.242798.CDS.3688)

296. 15-methyl-3-oxo-hexa-decanoyl-ACP:NADP+ oxidoreductase (rxn05405_c0), EC 1.1.1.0
   15-methyl-3-oxo-hexa-decanoyl-ACP + H+ + NADPH <-> NADP + 15-methyl-3-hydroxy-hexa-decanoyl-ACP  (cytosol_0)
   Genes: kb|g.242798.CDS.813 or kb|g.242798.CDS.3035 or kb|g.242798.CDS.1663 or kb|g.242798.CDS.1322 or kb|g.242798.CDS.3275 or kb|g.242798.CDS.2092 or kb|g.242798.CDS.3346 or kb|g.242798.CDS.3417 or kb|g.242798.CDS.2098

297. 15-methyl-3-hydroxy-hexa-decanoyl-ACP hydro-lyase (rxn05406_c0), EC 4.2.1.0
   15-methyl-3-hydroxy-hexa-decanoyl-ACP -> H2O + 15-methyl-trans-hexa-dec-2-enoyl-ACP  (cytosol_0)
   Genes: unknown gene

298. 15-methyl-trans-hexa-dec-2-enoyl-ACP:NADP+ oxidoreductase (A-specific) (rxn05407_c0), EC 1.3.1.0
   H+ + 15-methyl-trans-hexa-dec-2-enoyl-ACP + NADPH -> NADP + 15-methyl-hexa-decanoyl-ACP  (cytosol_0)
   Genes: unknown gene

299. 4-methyl-hexanoyl-ACP:malonyl-[acyl-carrier-protein] C-acyltransferase (decarboxylating) (rxn05363_c0), EC 2.3.1.0
   H+ + Malonyl-acyl-carrierprotein- + 4-methyl-hexanoyl-ACP -> ACP + CO2 + 6-methyl-3-oxo-octanoyl-ACP  (cytosol_0)
   Genes: (kb|g.242798.CDS.4249 or kb|g.242798.CDS.3361 or kb|g.242798.CDS.4685 or kb|g.242798.CDS.4712) and (kb|g.242798.CDS.4568 or kb|g.242798.CDS.3688)

300. 6-methyl-3-oxo-octanoyl-ACP:NADP+ oxidoreductase (rxn05364_c0), EC 1.1.1.0
   H+ + 6-methyl-3-oxo-octanoyl-ACP + NADPH <-> 6-methyl-3-hydroxy-octanoyl-ACP + NADP  (cytosol_0)
   Genes: kb|g.242798.CDS.813 or kb|g.242798.CDS.3035 or kb|g.242798.CDS.1663 or kb|g.242798.CDS.1322 or kb|g.242798.CDS.3275 or kb|g.242798.CDS.2092 or kb|g.242798.CDS.3346 or kb|g.242798.CDS.3417 or kb|g.242798.CDS.2098

301. 6-methyl-3-hydroxy-octanoyl-ACP hydro-lyase (rxn05365_c0), EC 4.2.1.0
   6-methyl-3-hydroxy-octanoyl-ACP -> H2O + 6-methyl-trans-oct-2-enoyl-ACP  (cytosol_0)
   Genes: unknown gene

302. 6-methyl-trans-oct-2-enoyl-ACP:NADP+ oxidoreductase (A-specific) (rxn05366_c0), EC 1.3.1.0
   H+ + 6-methyl-trans-oct-2-enoyl-ACP + NADPH -> NADP + 6-methyl-octanoyl-ACP  (cytosol_0)
   Genes: unknown gene

303. 6-methyl-octanoyl-ACP:malonyl-[acyl-carrier-protein] C-acyltransferase (decarboxylating) (rxn05367_c0), EC 2.3.1.0
   H+ + 6-methyl-octanoyl-ACP + Malonyl-acyl-carrierprotein- -> ACP + CO2 + 8-methyl-3-oxo-decanoyl-ACP  (cytosol_0)
   Genes: (kb|g.242798.CDS.4249 or kb|g.242798.CDS.3361 or kb|g.242798.CDS.4685 or kb|g.242798.CDS.4712) and (kb|g.242798.CDS.4568 or kb|g.242798.CDS.3688)

304. 8-methyl-3-oxo-decanoyl-ACP:NADP+ oxidoreductase (rxn05368_c0), EC 1.1.1.0
   H+ + 8-methyl-3-oxo-decanoyl-ACP + NADPH <-> NADP + 8-methyl-3-hydroxy-decanoyl-ACP  (cytosol_0)
   Genes: kb|g.242798.CDS.813 or kb|g.242798.CDS.3035 or kb|g.242798.CDS.1663 or kb|g.242798.CDS.1322 or kb|g.242798.CDS.3275 or kb|g.242798.CDS.2092 or kb|g.242798.CDS.3346 or kb|g.242798.CDS.3417 or kb|g.242798.CDS.2098

305. 8-methyl-3-hydroxy-decanoyl-ACP hydro-lyase (rxn05369_c0), EC 4.2.1.0
   8-methyl-3-hydroxy-decanoyl-ACP -> 8-methyl-trans-dec-2-enoyl-ACP + H2O  (cytosol_0)
   Genes: unknown gene

306. 8-methyl-trans-dec-2-enoyl-ACP:NAD+ oxidoreductase (A-specific) (rxn05435_c0), EC 1.3.1.0
   8-methyl-trans-dec-2-enoyl-ACP + H+ + NADH -> 8-methyl-decanoyl-ACP + NAD  (cytosol_0)
   Genes: unknown gene

307. 8-methyl-decanoyl-ACP:malonyl-[acyl-carrier-protein] C-acyltransferase (decarboxylating) (rxn05371_c0), EC 2.3.1.0
   8-methyl-decanoyl-ACP + H+ + Malonyl-acyl-carrierprotein- -> ACP + CO2 + 10-methyl-3-oxo-dodecanoyl-ACP  (cytosol_0)
   Genes: (kb|g.242798.CDS.4249 or kb|g.242798.CDS.3361 or kb|g.242798.CDS.4685 or kb|g.242798.CDS.4712) and (kb|g.242798.CDS.4568 or kb|g.242798.CDS.3688)

308. 10-methyl-3-oxo-dodecanoyl-ACP:NADP+ oxidoreductase (rxn05372_c0), EC 1.1.1.0
   H+ + 10-methyl-3-oxo-dodecanoyl-ACP + NADPH <-> 10-methyl-3-hydroxy-dodecanoyl-ACP + NADP  (cytosol_0)
   Genes: kb|g.242798.CDS.813 or kb|g.242798.CDS.3035 or kb|g.242798.CDS.1663 or kb|g.242798.CDS.1322 or kb|g.242798.CDS.3275 or kb|g.242798.CDS.2092 or kb|g.242798.CDS.3346 or kb|g.242798.CDS.3417 or kb|g.242798.CDS.2098

309. 10-methyl-3-hydroxy-dodecanoyl-ACP hydro-lyase (rxn05373_c0), EC 4.2.1.0
   10-methyl-3-hydroxy-dodecanoyl-ACP -> H2O + 10-methyl-trans-dodec-2-enoyl-ACP  (cytosol_0)
   Genes: unknown gene

310. 10-methyl-trans-dodec-2-enoyl-ACP:NAD+ oxidoreductase (A-specific) (rxn05436_c0), EC 1.3.1.0
   H+ + NADH + 10-methyl-trans-dodec-2-enoyl-ACP -> 10-methyl-dodecanoyl-ACP + NAD  (cytosol_0)
   Genes: unknown gene

311. 10-methyl-dodecanoyl-ACP:malonyl-[acyl-carrier-protein] C-acyltransferase (decarboxylating) (rxn05375_c0), EC 2.3.1.0
   10-methyl-dodecanoyl-ACP + H+ + Malonyl-acyl-carrierprotein- -> ACP + CO2 + 12-methyl-3-oxo-tetra-decanoyl-ACP  (cytosol_0)
   Genes: (kb|g.242798.CDS.4249 or kb|g.242798.CDS.3361 or kb|g.242798.CDS.4685 or kb|g.242798.CDS.4712) and (kb|g.242798.CDS.4568 or kb|g.242798.CDS.3688)

312. 12-methyl-3-oxo-tetra-decanoyl-ACP:NADP+ oxidoreductase (rxn05376_c0), EC 1.1.1.0
   H+ + 12-methyl-3-oxo-tetra-decanoyl-ACP + NADPH <-> 12-methyl-3-hydroxy-tetra-decanoyl-ACP + NADP  (cytosol_0)
   Genes: kb|g.242798.CDS.813 or kb|g.242798.CDS.3035 or kb|g.242798.CDS.1663 or kb|g.242798.CDS.1322 or kb|g.242798.CDS.3275 or kb|g.242798.CDS.2092 or kb|g.242798.CDS.3346 or kb|g.242798.CDS.3417 or kb|g.242798.CDS.2098

313. 12-methyl-3-hydroxy-tetra-decanoyl-ACP hydro-lyase (rxn05377_c0), EC 4.2.1.0
   12-methyl-3-hydroxy-tetra-decanoyl-ACP -> H2O + 12-methyl-trans-tetra-dec-2-enoyl-ACP  (cytosol_0)
   Genes: unknown gene

314. 12-methyl-trans-tetra-dec-2-enoyl-ACP:NADP+ oxidoreductase (A-specific) (rxn05378_c0), EC 1.3.1.0
   H+ + 12-methyl-trans-tetra-dec-2-enoyl-ACP + NADPH -> 12-methyl-tetra-decanoyl-ACP + NADP  (cytosol_0)
   Genes: unknown gene

315. 12-methyl-tetra-decanoyl-ACP:malonyl-[acyl-carrier-protein] C-acyltransferase (decarboxylating) (rxn05379_c0), EC 2.3.1.0
   12-methyl-tetra-decanoyl-ACP + H+ + Malonyl-acyl-carrierprotein- -> ACP + CO2 + 14-methyl-3-oxo-hexa-decanoyl-ACP  (cytosol_0)
   Genes: (kb|g.242798.CDS.4249 or kb|g.242798.CDS.3361 or kb|g.242798.CDS.4685 or kb|g.242798.CDS.4712) and (kb|g.242798.CDS.4568 or kb|g.242798.CDS.3688)

316. 14-methyl-3-oxo-hexa-decanoyl-ACP:NADP+ oxidoreductase (rxn05380_c0), EC 1.1.1.0
   H+ + 14-methyl-3-oxo-hexa-decanoyl-ACP + NADPH <-> 14-methyl-3-hydroxy-hexa-decanoyl-ACP + NADP  (cytosol_0)
   Genes: kb|g.242798.CDS.813 or kb|g.242798.CDS.3035 or kb|g.242798.CDS.1663 or kb|g.242798.CDS.1322 or kb|g.242798.CDS.3275 or kb|g.242798.CDS.2092 or kb|g.242798.CDS.3346 or kb|g.242798.CDS.3417 or kb|g.242798.CDS.2098

317. 14-methyl-3-hydroxy-hexa-decanoyl-ACP hydro-lyase (rxn05381_c0), EC 4.2.1.0
   14-methyl-3-hydroxy-hexa-decanoyl-ACP -> 14-methyl-trans-hexa-dec-2-enoyl-ACP + H2O  (cytosol_0)
   Genes: unknown gene

318. 14-methyl-trans-hexa-dec-2-enoyl-ACP:NADP+ oxidoreductase (A-specific) (rxn05382_c0), EC 1.3.1.0
   14-methyl-trans-hexa-dec-2-enoyl-ACP + H+ + NADPH -> 14-methyl-hexa-decanoyl-ACP + NADP  (cytosol_0)
   Genes: unknown gene

319. 6-methyl-heptanoyl-ACP:malonyl-[acyl-carrier-protein] C-acyltransferase (decarboxylating) (rxn05417_c0), EC 2.3.1.0
   H+ + Malonyl-acyl-carrierprotein- + 6-methyl-heptanoyl-ACP -> 8-methyl-3-oxo-nonanoyl-ACP + ACP + CO2  (cytosol_0)
   Genes: (kb|g.242798.CDS.4249 or kb|g.242798.CDS.3361 or kb|g.242798.CDS.4685 or kb|g.242798.CDS.4712) and (kb|g.242798.CDS.4568 or kb|g.242798.CDS.3688)

320. 8-methyl-3-oxo-nonanoyl-ACP:NADP+ oxidoreductase (rxn05418_c0), EC 1.1.1.0
   8-methyl-3-oxo-nonanoyl-ACP + H+ + NADPH <-> 8-methyl-3-hydroxy-nonanoyl-ACP + NADP  (cytosol_0)
   Genes: kb|g.242798.CDS.813 or kb|g.242798.CDS.3035 or kb|g.242798.CDS.1663 or kb|g.242798.CDS.1322 or kb|g.242798.CDS.3275 or kb|g.242798.CDS.2092 or kb|g.242798.CDS.3346 or kb|g.242798.CDS.3417 or kb|g.242798.CDS.2098

321. 8-methyl-nonanoyl-ACP:malonyl-[acyl-carrier-protein] C-acyltransferase (decarboxylating) (rxn05421_c0), EC 2.3.1.0
   8-methyl-nonanoyl-ACP + H+ + Malonyl-acyl-carrierprotein- -> ACP + 10-methyl-3-oxo-undecanoyl-ACP + CO2  (cytosol_0)
   Genes: (kb|g.242798.CDS.4249 or kb|g.242798.CDS.3361 or kb|g.242798.CDS.4685 or kb|g.242798.CDS.4712) and (kb|g.242798.CDS.4568 or kb|g.242798.CDS.3688)

322. 10-methyl-3-oxo-undecanoyl-ACP:NADP+ oxidoreductase (rxn05422_c0), EC 1.1.1.0
   H+ + 10-methyl-3-oxo-undecanoyl-ACP + NADPH <-> NADP + 10-methyl-3-hydroxy-undecanoyl-ACP  (cytosol_0)
   Genes: kb|g.242798.CDS.813 or kb|g.242798.CDS.3035 or kb|g.242798.CDS.1663 or kb|g.242798.CDS.1322 or kb|g.242798.CDS.3275 or kb|g.242798.CDS.2092 or kb|g.242798.CDS.3346 or kb|g.242798.CDS.3417 or kb|g.242798.CDS.2098

323. 7-methyl-octanoyl-ACP:malonyl-[acyl-carrier-protein] C-acyltransferase (decarboxylating) (rxn05392_c0), EC 2.3.1.0
   H+ + Malonyl-acyl-carrierprotein- + 7-methyl-octanoyl-ACP -> 9-methyl-3-oxo-decanoyl-ACP + ACP + CO2  (cytosol_0)
   Genes: (kb|g.242798.CDS.4249 or kb|g.242798.CDS.3361 or kb|g.242798.CDS.4685 or kb|g.242798.CDS.4712) and (kb|g.242798.CDS.4568 or kb|g.242798.CDS.3688)

324. 9-methyl-3-oxo-decanoyl-ACP:NADP+ oxidoreductase (rxn05393_c0), EC 1.1.1.0
   9-methyl-3-oxo-decanoyl-ACP + H+ + NADPH <-> NADP + 9-methyl-3-hydroxy-decanoyl-ACP  (cytosol_0)
   Genes: kb|g.242798.CDS.813 or kb|g.242798.CDS.3035 or kb|g.242798.CDS.1663 or kb|g.242798.CDS.1322 or kb|g.242798.CDS.3275 or kb|g.242798.CDS.2092 or kb|g.242798.CDS.3346 or kb|g.242798.CDS.3417 or kb|g.242798.CDS.2098

325. 9-methyl-3-hydroxy-decanoyl-ACP hydro-lyase (rxn05394_c0), EC 4.2.1.0
   9-methyl-3-hydroxy-decanoyl-ACP -> H2O + 9-methyl-trans-dec-2-enoyl-ACP  (cytosol_0)
   Genes: unknown gene

326. 9-methyl-trans-dec-2-enoyl-ACP:NAD+ oxidoreductase (A-specific) (rxn05441_c0), EC 1.3.1.0
   H+ + NADH + 9-methyl-trans-dec-2-enoyl-ACP -> 9-methyl-decanoyl-ACP + NAD  (cytosol_0)
   Genes: unknown gene

327. 4-methyl-pentanoyl-ACP:malonyl-[acyl-carrier-protein] C-acyltransferase (decarboxylating) (rxn05413_c0), EC 2.3.1.0
   H+ + Malonyl-acyl-carrierprotein- + 4-methyl-pentanoyl-ACP -> 6-methyl-3-oxo-heptanoyl-ACP + ACP + CO2  (cytosol_0)
   Genes: (kb|g.242798.CDS.4249 or kb|g.242798.CDS.3361 or kb|g.242798.CDS.4685 or kb|g.242798.CDS.4712) and (kb|g.242798.CDS.4568 or kb|g.242798.CDS.3688)

328. 6-methyl-3-oxo-heptanoyl-ACP:NADP+ oxidoreductase (rxn05414_c0), EC 1.1.1.0
   6-methyl-3-oxo-heptanoyl-ACP + H+ + NADPH <-> NADP + 6-methyl-3-hydroxy-heptanoyl-ACP  (cytosol_0)
   Genes: kb|g.242798.CDS.813 or kb|g.242798.CDS.3035 or kb|g.242798.CDS.1663 or kb|g.242798.CDS.1322 or kb|g.242798.CDS.3275 or kb|g.242798.CDS.2092 or kb|g.242798.CDS.3346 or kb|g.242798.CDS.3417 or kb|g.242798.CDS.2098

329. 5-methyl-hexanoyl-ACP:malonyl-[acyl-carrier-protein] C-acyltransferase (decarboxylating) (rxn05388_c0), EC 2.3.1.0
   H+ + 5-methyl-hexanoyl-ACP + Malonyl-acyl-carrierprotein- -> ACP + CO2 + 7-methyl-3-oxo-octanoyl-ACP  (cytosol_0)
   Genes: (kb|g.242798.CDS.4249 or kb|g.242798.CDS.3361 or kb|g.242798.CDS.4685 or kb|g.242798.CDS.4712) and (kb|g.242798.CDS.4568 or kb|g.242798.CDS.3688)

330. 7-methyl-3-oxo-octanoyl-ACP:NADP+ oxidoreductase (rxn05389_c0), EC 1.1.1.0
   H+ + 7-methyl-3-oxo-octanoyl-ACP + NADPH <-> NADP + 7-methyl-3-hydroxy-octanoyl-ACP  (cytosol_0)
   Genes: kb|g.242798.CDS.813 or kb|g.242798.CDS.3035 or kb|g.242798.CDS.1663 or kb|g.242798.CDS.1322 or kb|g.242798.CDS.3275 or kb|g.242798.CDS.2092 or kb|g.242798.CDS.3346 or kb|g.242798.CDS.3417 or kb|g.242798.CDS.2098

331. 7-methyl-3-hydroxy-octanoyl-ACP hydro-lyase (rxn05390_c0), EC 4.2.1.0
   7-methyl-3-hydroxy-octanoyl-ACP -> 7-methyl-trans-oct-2-enoyl-ACP + H2O  (cytosol_0)
   Genes: unknown gene

332. 7-methyl-trans-oct-2-enoyl-ACP:NAD+ oxidoreductase (A-specific) (rxn05440_c0), EC 1.3.1.0
   7-methyl-trans-oct-2-enoyl-ACP + H+ + NADH -> NAD + 7-methyl-octanoyl-ACP  (cytosol_0)
   Genes: unknown gene

333. 12-methyl-tridecanoyl-ACP:malonyl-[acyl-carrier-protein] C-acyltransferase (decarboxylating) (rxn05429_c0), EC 2.3.1.0
   H+ + 12-methyl-tridecanoyl-ACP + Malonyl-acyl-carrierprotein- -> ACP + CO2 + 14-methyl-3-oxo-pentadecanoyl-ACP  (cytosol_0)
   Genes: (kb|g.242798.CDS.4249 or kb|g.242798.CDS.3361 or kb|g.242798.CDS.4685 or kb|g.242798.CDS.4712) and (kb|g.242798.CDS.4568 or kb|g.242798.CDS.3688)

334. 14-methyl-3-oxo-pentadecanoyl-ACP:NADP+ oxidoreductase (rxn05430_c0), EC 1.1.1.0
   H+ + 14-methyl-3-oxo-pentadecanoyl-ACP + NADPH <-> NADP + 14-methyl-3-hydroxy-pentadecanoyl-ACP  (cytosol_0)
   Genes: kb|g.242798.CDS.813 or kb|g.242798.CDS.3035 or kb|g.242798.CDS.1663 or kb|g.242798.CDS.1322 or kb|g.242798.CDS.3275 or kb|g.242798.CDS.2092 or kb|g.242798.CDS.3346 or kb|g.242798.CDS.3417 or kb|g.242798.CDS.2098

335. 10-methyl-undecanoyl-ACP:malonyl-[acyl-carrier-protein] C-acyltransferase (decarboxylating) (rxn05425_c0), EC 2.3.1.0
   H+ + Malonyl-acyl-carrierprotein- + 10-methyl-undecanoyl-ACP -> 12-methyl-3-oxo-tridecanoyl-ACP + ACP + CO2  (cytosol_0)
   Genes: (kb|g.242798.CDS.4249 or kb|g.242798.CDS.3361 or kb|g.242798.CDS.4685 or kb|g.242798.CDS.4712) and (kb|g.242798.CDS.4568 or kb|g.242798.CDS.3688)

336. 12-methyl-3-oxo-tridecanoyl-ACP:NADP+ oxidoreductase (rxn05426_c0), EC 1.1.1.0
   12-methyl-3-oxo-tridecanoyl-ACP + H+ + NADPH <-> NADP + 12-methyl-3-hydroxy-tridecanoyl-ACP  (cytosol_0)
   Genes: kb|g.242798.CDS.813 or kb|g.242798.CDS.3035 or kb|g.242798.CDS.1663 or kb|g.242798.CDS.1322 or kb|g.242798.CDS.3275 or kb|g.242798.CDS.2092 or kb|g.242798.CDS.3346 or kb|g.242798.CDS.3417 or kb|g.242798.CDS.2098